One subsystem of AGORA2 Escherichia coli P0299438 9, a genome-scale metabolic model of Escherichia coli P0299438 9, version 2.01: 6 reactions and 7 genes.

reaction | equation | compartment | EC | gene rule | PMID
Arogenate dehydrogenase (NAD+) | L-Arogenate + NAD+ <=> CO2 + NADH + L-tyrosine | cytosol | 1.3.1.43 | 1116044.3.2734_10_23.peg | -
2-iminoacetate synthase | S-Adenosyl-L-methionine + NADPH + L-tyrosine <=> 5-Deoxyadenosine + H+ + Iminoglycine + L-methionine + NADP+ + p-Cresol | cytosol | - | 1116044.3.4240.peg | -
Tyrosine Transaminase | 2-Oxoglutarate + L-tyrosine <=> 3-(4-hydroxyphenyl)pyruvate + L-glutamate | cytosol | 2.6.1.1, 2.6.1.5, 2.6.1.57, 2.6.1.9 | 1116044.3.1060_21.peg or 1116044.3.2151_20.peg or 1116044.3.4311_16.peg | -
4-Hydroxyphenylpyruvate:Oxygen Oxidoreductase | 3-(4-hydroxyphenyl)pyruvate + O2 => CO2 + homogentisate | cytosol | 1.13.11.27 | ECP02994389_RS22575 | -
prephenate dehydrogenase | NAD+ + Prephenate => 3-(4-hydroxyphenyl)pyruvate + CO2 + NADH | cytosol | 1.3.1.12 | 1116044.3.2734_10_23.peg | -
PrephenateNADP+ oxidoreductase(decarboxylating) | NADP+ + Prephenate => 3-(4-hydroxyphenyl)pyruvate + CO2 + NADPH | cytosol | 1.3.1.13 | ECP02994389_RS13970 | -

Subsystem: Tyrosine metabolism